Cell Envelope Biosynthesis in an organism or community that the file does not name
Subsystem of iCTH669 (Wheaties91/ctherm_tsacch_coculture), a genome-scale metabolic model of an organism or community that the file does not name. It holds 47 reactions and 34 genes.
The model file names no subsystems; reactions are grouped by the subsystem or pathway that their identifiers have in BiGG, VMH, KEGG or MetaCyc, so a group may be only a fragment of its pathway.

- UDP N acetylglucosamine c → UDP N acetyl D mannosamine c in the cytosol. UDP-N-acetylglucosamine 2-epimerase (EC 5.1.3.14), encoded by GenBank_UDP__N__acetylglucosamine_2__epimerase_Clo1313_0188. Rhea 17213, 17214, 17215, 17216; KEGG R00420; MetaNetX MNXR55976.
- Phosphoenolpyruvate_c + UDP N acetylglucosamine c → Phosphate_c + UDP N acetylglucosamine enolpyruvate c in the cytosol. UDP-N-acetylglucosamine 1-carboxyvinyltransferase (EC 2.5.1.7), encoded by GenBank_UDP__N__acetylglucosamine_1__carboxyvinyltransferase_Clo1313_0202 or GenBank_UDP__N__acetylglucosamine_1__carboxyvinyltransferase_Clo1313_2989 or GenBank_UDP__N__acetylglucosamine_1__carboxyvinyltransferase_Clo1313_1245. Rhea 18681, 18682, 18683, 18684; KEGG R00660; MetaNetX MNXR55980.
- GDP mannose c + Phosphate_c → GDP_c + D Mannose1 phosphate c + H plus c in the cytosol. 5'-nucleotidase (UMP) (EC 2.7.7.22), no gene assigned. Rhea 12905, 12906, 12907, 12908; KEGG R00883; MetaNetX MNXR101376. Closed in the default model.
- CTP_c + H plus c + Glucose 1 phosphate c → CDP glucose c + PPi_c in the cytosol. Alpha-D-glucose cytidylyltransferase (EC 2.7.7.33), encoded by GenBank_glucose__1__phosphate_cytidylyltransferase_Clo1313_0148. Rhea 18213, 18214, 18215, 18216; KEGG R00956; MetaNetX MNXR33817.
- CDP glucose c → CDP 4 dehydro 6 deoxy D glucose c + H2O_c in the cytosol. CDP glucose 4 6 dehydratase (EC 4.2.1.45), encoded by GenBank_CDP__glucose_4,6__dehydratase_Clo1313_0147. Rhea 17153, 17154, 17155, 17156; KEGG R02426; MetaNetX MNXR15051.
- CDP 4 dehydro 6 deoxy D glucose c + H plus c + NADH_c → CDP 4 dehydro 3 6 dideoxy D glucose c + H2O_c + NAD_c in the cytosol. CDP 4 dehydro 6 deoxyglucose reductase (EC 1.17.1.1), encoded by GenBank_DegT/DnrJ/EryC1/StrS_aminotransferase_Clo1313_0145. Rhea 19653, 19654, 19655, 19656; KEGG R03391; MetaNetX MNXR15326.
- R 3 Hydroxydecanoyl acyl carrier protein c ⇌ H2O_c + 2E Decenoyl acp c in the cytosol. 3-hydroxyacyl-[acyl-carrier-protein] dehydratase (n-C10:0) (EC 2.3.1.-, 2.3.1.85, 2.3.1.86, 4.2.1.58, 4.2.1.59, 4.2.1.60, 4.2.1.61), encoded by GenBank_beta__hydroxyacyl__acyl__carrier__protein_dehydratase_FabZ_Clo1313_0213. KEGG R04535; MetaNetX MNXR141.
- R 3 Hydroxyoctanoyl acyl carrier protein c + H plus c ⇌ H2O_c + 2E Octenoyl acp c in the cytosol. 3-hydroxyacyl-[acyl-carrier-protein] dehydratase (n-C8:0) (EC 2.3.1.-, 2.3.1.85, 2.3.1.86, 4.2.1.58, 4.2.1.59, 4.2.1.61), encoded by GenBank_beta__hydroxyacyl__acyl__carrier__protein_dehydratase_FabZ_Clo1313_0213. KEGG R04537; MetaNetX MNXR152.
- R 3 hydroxypalmitoyl acyl carrierprotein c ⇌ H2O_c + 2E Hexadecenoyl acp c in the cytosol. 3-hydroxyacyl-[acyl-carrier-protein] dehydratase (n-C16:0) (EC 2.3.1.-, 2.3.1.85, 2.3.1.86, 4.2.1.59, 4.2.1.61), encoded by GenBank_beta__hydroxyacyl__acyl__carrier__protein_dehydratase_FabZ_Clo1313_0213. KEGG R04544; MetaNetX MNXR146.
- HMA_c ⇌ H2O_c + 2E Tetradecenoyl acp c in the cytosol. 3-hydroxyacyl-[acyl-carrier-protein] dehydratase (n-C14:0) (EC 2.3.1.-, 2.3.1.85, 2.3.1.86, 4.2.1.59, 4.2.1.61), encoded by GenBank_beta__hydroxyacyl__acyl__carrier__protein_dehydratase_FabZ_Clo1313_0213. KEGG R04568; MetaNetX MNXR144.
- D 3 Hydroxyhexanoyl acp c ⇌ H2O_c + 2E Hexenoyl acp c in the cytosol. 3-hydroxyacyl-[acyl-carrier-protein] dehydratase (n-C6:0) (EC 2.3.1.-, 2.3.1.85, 2.3.1.86, 4.2.1.58, 4.2.1.59), encoded by GenBank_beta__hydroxyacyl__acyl__carrier__protein_dehydratase_FabZ_Clo1313_0213. KEGG R04954; MetaNetX MNXR151.
- D 3 Hydroxydodecanoyl acp c ⇌ H2O_c + 2E Dodecenoyl acp c in the cytosol. 3-hydroxyacyl-[acyl-carrier-protein] dehydratase (n-C12:0) (EC 2.3.1.-, 2.3.1.85, 2.3.1.86, 4.2.1.58, 4.2.1.59, 4.2.1.60, 4.2.1.61), encoded by GenBank_beta__hydroxyacyl__acyl__carrier__protein_dehydratase_FabZ_Clo1313_0213. KEGG R04965; MetaNetX MNXR142.
- R 3 Hydroxyoctadecanoyl acyl carrierprotein c ⇌ H2O_c + trans octadec 2 enoyl acyl carrier protein c in the cytosol. 3-hydroxyacyl-[acyl-carrier-protein] dehydratase (n-C18:0) (EC 4.2.1.-, 4.2.1.59, 4.2.1.134), encoded by GenBank_beta__hydroxyacyl__acyl__carrier__protein_dehydratase_FabZ_Clo1313_0213. KEGG R07764; MetaNetX MNXR148.
- H2O_c + 2 NAD_c + UDP glucose c → 3 H plus c + 2 NADH_c + UDPglucuronate_c in the cytosol. UDPglucose 6-dehydrogenase (EC 1.1.1.22), encoded by GenBank_nucleotide_sugar_dehydrogenase_Clo1313_0901. Rhea 23596, 23597, 23598, 23599; KEGG R00286; MetaNetX MNXR24865.
- H plus c + NADPH_c + UDP N acetylglucosamine enolpyruvate c → NADP_c + UDP MurNAc c in the cytosol. UDP-N-acetylenolpyruvoylglucosamine reductase (EC 1.1.1.158), encoded by GenBank_UDP__N__acetylenolpyruvoylglucosamine_reductase_Clo1313_2119. Rhea 12248, 12249, 12250, 12251; KEGG R03192; MetaNetX MNXR55988.
- R 3 Hydroxybutanoyl acyl carrier protein c + NADP_c ⇌ Acetoacetyl ACP c + H plus c + NADPH_c in the cytosol. 3-oxoacyl-[acyl-carrier-protein] reductase (n-C4:0) (EC 1.1.1.100, 2.3.1.85, 2.3.1.86), encoded by GenBank_3__oxoacyl__acyl__carrier__protein_reductase_Clo1313_1283 or GenBank_short__chain_dehydrogenase/reductase_SDR_Clo1313_2272. KEGG R04533; MetaNetX MNXR15709.
- Butyryl ACP c + NAD_c ⇌ But 2 enoyl acyl carrier protein c + H plus c + NADH_c in the cytosol. Enoyl-[acyl-carrier-protein] reductase (NADH) (n-C4:0 (EC 1.3.1.9, 2.3.1.86), encoded by GenBank_short__chain_dehydrogenase/reductase_SDR_Clo1313_0720. KEGG R04429; MetaNetX MNXR1843.
- R 3 Hydroxydecanoyl acyl carrier protein c + NADP_c ⇌ 3 oxodecanoyl acp c + H plus c + NADPH_c in the cytosol. 3-oxoacyl-[acyl-carrier-protein] reductase (n-C10:0) (EC 1.1.1.100, 2.3.1.85, 2.3.1.86), encoded by GenBank_3__oxoacyl__acyl__carrier__protein_reductase_Clo1313_1283 or GenBank_short__chain_dehydrogenase/reductase_SDR_Clo1313_2272. KEGG R04534; MetaNetX MNXR185.
- R 3 Hydroxyoctanoyl acyl carrier protein c + NADP_c ⇌ 3 oxooctanoyl acp c + H plus c + NADPH_c in the cytosol. 3-oxoacyl-[acyl-carrier-protein] reductase (n-C8:0) (EC 1.1.1.100, 2.3.1.85, 2.3.1.86), encoded by GenBank_3__oxoacyl__acyl__carrier__protein_reductase_Clo1313_1283 or GenBank_short__chain_dehydrogenase/reductase_SDR_Clo1313_2272. KEGG R04536; MetaNetX MNXR196.
- R 3 hydroxypalmitoyl acyl carrierprotein c + NADP_c ⇌ 3 oxohexadecanoyl acp c + H plus c + NADPH_c in the cytosol. 3-oxoacyl-[acyl-carrier-protein] reductase (n-C16:0) (EC 1.1.1.100, 2.3.1.85, 2.3.1.86), encoded by GenBank_3__oxoacyl__acyl__carrier__protein_reductase_Clo1313_1283 or GenBank_short__chain_dehydrogenase/reductase_SDR_Clo1313_2272. KEGG R04543; MetaNetX MNXR190.
- HMA_c + NADP_c ⇌ 3 oxotetradecanoyl acp c + H plus c + NADPH_c in the cytosol. 3-oxoacyl-[acyl-carrier-protein] reductase (n-C14:0) (EC 1.1.1.100, 2.3.1.85, 2.3.1.86), encoded by GenBank_3__oxoacyl__acyl__carrier__protein_reductase_Clo1313_1283 or GenBank_short__chain_dehydrogenase/reductase_SDR_Clo1313_2272. KEGG R04566; MetaNetX MNXR188.
- Dodecanoyl ACP c + NAD_c ⇌ H plus c + NADH_c + 2E Dodecenoyl acp c in the cytosol. Enoyl-[acyl-carrier-protein] reductase (NADH) (n-C12:0) (EC 1.3.1.9, 2.3.1.86), encoded by GenBank_short__chain_dehydrogenase/reductase_SDR_Clo1313_0720. KEGG R04724; MetaNetX MNXR55308.
- Dodecanoyl ACP c + H plus c + Malonyl acyl carrierprotein c → 3 oxotetradecanoyl acp c + acyl carrier protein (ACP) + CO2_c in the cytosol. 3-oxoacyl-[acyl-carrier-protein] synthase (n-C14:0) (EC 2.3.1.41, 2.3.1.85, 2.3.1.86, 2.3.1.179), encoded by GenBank_3__oxoacyl__acyl__carrier__protein_synthase_2_Clo1313_1285 or GenBank_Beta__ketoacyl_synthase_Clo1313_2097 or GenBank_3__oxoacyl__acyl__carrier__protein_synthase_III_Clo1313_1281 or GenBank_Beta__ketoacyl__acyl__carrier__protein_synthase_I_Clo1313_2100 or GenBank_Beta__ketoacyl__acyl__carrier__protein_synthase_I_Clo1313_2102. KEGG R04726; MetaNetX MNXR54913.
- Butyryl ACP c + H plus c + Malonyl acyl carrierprotein c → 3 Oxohexanoyl acp c + acyl carrier protein (ACP) + CO2_c in the cytosol. 3-oxoacyl-[acyl-carrier-protein] synthase (n-C6:0) (EC 2.3.1.41, 2.3.1.85, 2.3.1.86, 2.3.1.179), encoded by GenBank_3__oxoacyl__acyl__carrier__protein_synthase_2_Clo1313_1285. KEGG R04952; MetaNetX MNXR36125.
- D 3 Hydroxyhexanoyl acp c + NADP_c ⇌ 3 Oxohexanoyl acp c + H plus c + NADPH_c in the cytosol. 3-oxoacyl-[acyl-carrier-protein] reductase (n-C6:0) (EC 1.1.1.100, 2.3.1.85, 2.3.1.86), encoded by GenBank_3__oxoacyl__acyl__carrier__protein_reductase_Clo1313_1283 or GenBank_short__chain_dehydrogenase/reductase_SDR_Clo1313_2272. KEGG R04953; MetaNetX MNXR195.
- Hexanoyl ACP c + NAD_c ⇌ H plus c + NADH_c + 2E Hexenoyl acp c in the cytosol. Hexanoyl-[acyl-carrier protein]:malonyl-CoA C-acyltransferase(decarboxylating, oxoacyl- and enoyl-reducing) (EC 1.3.1.9, 2.3.1.86), encoded by GenBank_short__chain_dehydrogenase/reductase_SDR_Clo1313_0720. KEGG R04955; MetaNetX MNXR1845.
- NAD_c + Octanoyl ACP c ⇌ 2 H plus c + NADH_c + 2E Octenoyl acp c in the cytosol. Octanoyl-[acyl-carrier protein]:malonyl-CoA C-acyltransferase(decarboxylating, oxoacyl- and enoyl-reducing) (EC 1.3.1.9, 2.3.1.86), encoded by GenBank_short__chain_dehydrogenase/reductase_SDR_Clo1313_0720. KEGG R04958; MetaNetX MNXR1847.
- H plus c + Malonyl acyl carrierprotein c + Octanoyl ACP c → 3 oxodecanoyl acp c + acyl carrier protein (ACP) + CO2_c in the cytosol. Octanoyl-[acyl-carrier protein]:malonyl-[acyl-carrier-protein] C-acyltransferase (decarboxylating) (EC 2.3.1.41, 2.3.1.85, 2.3.1.86, 2.3.1.179), encoded by GenBank_3__oxoacyl__acyl__carrier__protein_synthase_2_Clo1313_1285 or GenBank_Beta__ketoacyl_synthase_Clo1313_2097 or GenBank_3__oxoacyl__acyl__carrier__protein_synthase_III_Clo1313_1281 or GenBank_Beta__ketoacyl__acyl__carrier__protein_synthase_I_Clo1313_2100 or GenBank_Beta__ketoacyl__acyl__carrier__protein_synthase_I_Clo1313_2102. KEGG R04960; MetaNetX MNXR36127.
- Decanoyl ACP c + H plus c + Malonyl acyl carrierprotein c → 3 oxododecanoyl acp c + acyl carrier protein (ACP) + CO2_c in the cytosol. Decanoyl-[acyl-carrier protein]:malonyl-[acyl-carrier-protein] C-acyltransferase (decarboxylating) (EC 2.3.1.41, 2.3.1.85, 2.3.1.86, 2.3.1.179), encoded by GenBank_3__oxoacyl__acyl__carrier__protein_synthase_2_Clo1313_1285 or GenBank_Beta__ketoacyl_synthase_Clo1313_2097 or GenBank_3__oxoacyl__acyl__carrier__protein_synthase_III_Clo1313_1281 or GenBank_Beta__ketoacyl__acyl__carrier__protein_synthase_I_Clo1313_2100 or GenBank_Beta__ketoacyl__acyl__carrier__protein_synthase_I_Clo1313_2102. KEGG R04963; MetaNetX MNXR36128.
- D 3 Hydroxydodecanoyl acp c + NADP_c ⇌ 3 oxododecanoyl acp c + H plus c + NADPH_c in the cytosol. 3-oxoacyl-[acyl-carrier-protein] reductase (n-C12:0) (EC 1.1.1.100, 2.3.1.85, 2.3.1.86), encoded by GenBank_3__oxoacyl__acyl__carrier__protein_reductase_Clo1313_1283 or GenBank_short__chain_dehydrogenase/reductase_SDR_Clo1313_2272. KEGG R04964; MetaNetX MNXR186.
- NAD_c + Myristoyl ACP c ⇌ H plus c + NADH_c + 2E Tetradecenoyl acp c in the cytosol. Tetradecanoyl-[acyl-carrier protein]:malonyl-CoA C-acyltransferase(decarboxylating, oxoacyl- and enoyl-reducing) (EC 1.3.1.9, 2.3.1.86), encoded by GenBank_short__chain_dehydrogenase/reductase_SDR_Clo1313_0720. KEGG R04966; MetaNetX MNXR1831.
- H plus c + Malonyl acyl carrierprotein c + Myristoyl ACP c → 3 oxohexadecanoyl acp c + acyl carrier protein (ACP) + CO2_c in the cytosol. Tetradecanoyl-[acyl-carrier protein]:malonyl-[acyl-carrier-protein] C-acyltransferase (decarboxylating) (EC 2.3.1.41, 2.3.1.85, 2.3.1.86, 2.3.1.179), encoded by GenBank_3__oxoacyl__acyl__carrier__protein_synthase_2_Clo1313_1285 or GenBank_Beta__ketoacyl_synthase_Clo1313_2097 or GenBank_3__oxoacyl__acyl__carrier__protein_synthase_III_Clo1313_1281 or GenBank_Beta__ketoacyl__acyl__carrier__protein_synthase_I_Clo1313_2100 or GenBank_Beta__ketoacyl__acyl__carrier__protein_synthase_I_Clo1313_2102. KEGG R04968; MetaNetX MNXR36129.
- Decanoyl ACP c + NAD_c ⇌ NADH_c + 2E Decenoyl acp c in the cytosol. Decanoyl-[acyl-carrier protein]:malonyl-CoA C-acyltransferase(decarboxylating, oxoacyl- and enoyl-reducing) (EC 1.3.1.9, 2.3.1.86), encoded by GenBank_short__chain_dehydrogenase/reductase_SDR_Clo1313_0720. KEGG R04961; MetaNetX MNXR1825.
- L Alanine c + ATP_c + UDP MurNAc c → ADP_c + H plus c + Phosphate_c + UDP N acetylmuramoyl L alanine c in the cytosol. UDP-N-acetylmuramoyl-L-alanine synthetase (EC 6.3.2.8), encoded by GenBank_UDP__N__acetylmuramate/alanine_ligase_Clo1313_0214. Rhea 23372, 23373, 23374, 23375; KEGG R03193; MetaNetX MNXR55986.
- ATP_c + D Glutamate c + UDP N acetylmuramoyl L alanine c → ADP_c + H plus c + Phosphate_c + UDP N acetylmuramoyl L alanyl D glutamate c in the cytosol. UDP-N-acetylmuramoyl-L-alanyl-D-glutamate synthetase (EC 6.3.2.9), encoded by GenBank_UDP__N__acetylmuramoylalanine/D__glutamate_ligase_Clo1313_1172. Rhea 16429, 16430, 16431, 16432; KEGG R02783; MetaNetX MNXR5205.
- meso 2 6 Diaminopimelate c + ATP_c + UDP N acetylmuramoyl L alanyl D glutamate c → ADP_c + H plus c + Phosphate_c + UDP N acetylmuramoyl L alanyl D gamma glutamyl meso 2 6 diaminopimelate c in the cytosol. UDP-N-acetylmuramoyl-L-alanyl-D-glutamate:(L)-meso-2,6-diaminoheptanedioate gamma-ligase (ADP-forming); (EC 6.3.2.13), encoded by GenBank_UDP__N__acetylmuramyl__tripeptide_synthetase_Clo1313_1240. Rhea 23676, 23677, 23678, 23679; KEGG R02788; MetaNetX MNXR5186.
- ATP_c + Ala Ala c + UDP N acetylmuramoyl L alanyl D gamma glutamyl meso 2 6 diaminopimelate c → ADP_c + H plus c + Phosphate_c + UDP N acetylmuramoyl L alanyl D glutamyl 6 carboxy L lysyl D alanyl D alanine c in the cytosol. UDP-N-acetylmuramoyl-L-alanyl-D-glutamyl-meso-2,6-diaminopimeloyl-D-alanyl-D-alanine synthetase (EC 6.3.2.10), encoded by GenBank_UDP__N__acetylmuramoylalanyl__D__glutamyl__2,6__diaminopimelate/D__alanyl__D__alanyl_ligase_Clo1313_1241. Rhea 28374, 28375, 28376, 28377; KEGG R04617; MetaNetX MNXR5251.
- GDP mannose c ⇌ GDP 4 dehydro D rhamnose c + H2O_c in the cytosol. GDP-D-mannose dehydratase (EC 4.2.1.47), encoded by GenBank_NAD__dependent_epimerase/dehydratase_Clo1313_0892. KEGG R00888.
- D fructose 6 phosphate c + L Glutamine c → D Glucosamine phosphate c + L Glutamate c in the cytosol. Glutamine-fructose-6-phosphate transaminase (EC 2.6.1.16), encoded by GenBank_glucosamine/fructose__6__phosphate_aminotransferase,_isomerizing_Clo1313_1099. Rhea 13237, 13238, 13239, 13240; KEGG R00768; MetaNetX MNXR37162.
- D Glucosamine1 phosphate c ⇌ D Glucosamine phosphate c in the cytosol. Phosphoglucosamine mutase (EC 5.4.2.10), encoded by GenBank_phosphoglucosamine_mutase_Clo1313_1098. Rhea 23424, 23425, 23426, 23427; KEGG R02060; MetaNetX MNXR4183.
- L Glutamate c ⇌ D Glutamate c in the cytosol. Glutamate racemase (EC 5.1.1.3), encoded by GenBank_glutamate_racemase_Clo1313_2608. Rhea 12813, 12814, 12815, 12816; KEGG R00260; MetaNetX MNXR31606.
- 2 D Alanine c + ATP_c → ADP_c + Ala Ala c + H plus c + Phosphate_c in the cytosol. D-alanine-D-alanine ligase (reversible) (EC 6.3.2.4), encoded by GenBank_D__alanine/D__alanine_ligase_Clo1313_2609 or GenBank_ATP__dependent_carboxylate__amine_ligase_domain_protein_ATP__grasp_Clo1313_0236. Rhea 11224, 11225, 11226, 11227; KEGG R01150; MetaNetX MNXR614.
- Hexanoyl ACP c + Malonyl acyl carrierprotein c → 3 oxooctanoyl acp c + acyl carrier protein (ACP) + CO2_c in the cytosol. hexanoyl-[acyl-carrier protein]:malonyl-[acyl-carrier-protein] C-acyltransferase (decarboxylating) (EC 2.3.1.41, 2.3.1.85, 2.3.1.86, 2.3.1.179), encoded by GenBank_3__oxoacyl__acyl__carrier__protein_synthase_2_Clo1313_1285 or GenBank_Beta__ketoacyl_synthase_Clo1313_2097 or GenBank_3__oxoacyl__acyl__carrier__protein_synthase_III_Clo1313_1281 or GenBank_Beta__ketoacyl__acyl__carrier__protein_synthase_I_Clo1313_2100 or GenBank_Beta__ketoacyl__acyl__carrier__protein_synthase_I_Clo1313_2102. KEGG R04957; MetaNetX MNXR36126.
- UDP N acetylglucosamine c + Undecaprenyl diphospho N acetylmuramoyl L alanyl D glutamyl meso 2 6 diaminopimeloyl D alanyl D alanine c → Undecaprenyl diphospho N acetylmuramoyl N acetylglucosamine L ala D glu meso 2 6 diaminopimeloyl D ala D ala c + UDP_c + H plus c in the cytosol. UDP-N-acetyl-D-glucosamine:undecaprenyl-diphospho-N-acetylmuramoyl-L-alanyl-gamma-D-glutamyl-meso-2,6-diaminopimeloyl-D-alanyl-D-alanine 4-beta-N-acetylglucosaminlytransferase (EC 2.4.1.227), encoded by GenBank_UDP__N__acetylglucosamine____N__acetylmuramyl__pentapeptide_pyrophosphoryl__undecaprenol_N__acetylglucosamine_transferase_Clo1313_1244. Rhea 31227, 31228, 31229, 31230; KEGG R05032, R06174; MetaNetX MNXR55985.
- Acetyl CoA c + D Glucosamine1 phosphate c → N Acetyl D glucosamine1 phosphate c + CoA_c + H plus c in the cytosol. Glucosamine-1-phosphate N-acetyltransferase (EC 2.3.1.157), encoded by GenBank_UDP__N__acetylglucosamine_pyrophosphorylase_Clo1313_0217. Rhea 13725, 13726, 13727, 13728; KEGG R05332; MetaNetX MNXR2417.
- dTDPglucose_c → dTDP 4 oxo 6 deoxy D glucose c + H2O_c in the cytosol. DTDPglucose 4,6-dehydratase (EC 4.2.1.46), encoded by GenBank_NAD__dependent_epimerase/dehydratase_Clo1313_1127 or GenBank_NAD__dependent_epimerase/dehydratase_Clo1313_2893. Rhea 17221, 17222, 17223, 17224; KEGG R06513; MetaNetX MNXR5009.
- dTDP 4 oxo 6 deoxy D glucose c → dTDP 4 oxo L rhamnose c in the cytosol. DTDP-4-dehydrorhamnose 3,5-epimerase (EC 5.1.3.13), encoded by GenBank_dTDP__4__dehydrorhamnose_3,5__epimerase_Clo1313_0887 or GenBank_dTDP__4__dehydrorhamnose_3,5__epimerase_Clo1313_0146. Rhea 16969, 16970, 16971, 16972; KEGG R06514; MetaNetX MNXR20325.